Reactions with no subsystem in an organism or community that the file does not name
Subsystem of iJL197 (jclachance/iJL208), a genome-scale metabolic model of an organism or community that the file does not name. It holds 8 reactions and 5 genes.

- GTP + H+ + D-Mannose 1-phosphate -> GDP-D-mannose + Phosphate in the cytosol. Mannose-1-phosphate guanylyltransferase (GDP) (EC 2.7.7.22), encoded by Mfl278.
- D-galactose [extracellular space] + Phosphoenolpyruvate [cytosol] -> D-Galactose-6-phosphate [cytosol] + Pyruvate [cytosol]. D-galactose transport via PEP:Pyr PTS, encoded by ptsG_1 [Mfl214] and Mfl565.
- D-Galactose-6-phosphate <-> Alpha-D-Galactose 1-phosphate in the cytosol. Phosphogalactomutase, encoded by Mfl120.
- Alpha-D-Galactose 1-phosphate + H+ + UTP -> Diphosphate + UDPgalactose in the cytosol. Galactose 1 phosphate uridylyltransferase (EC 2.7.7.10, 2.7.7.64), encoded by hit1 [Mfl245].
- ATP + D-Tagatose 6-phosphate <-> ADP + H+ + D-Tagatose 1,6-biphosphate in the cytosol. Phosphofructokinase tagatose (EC 2.7.1.11, 2.7.1.144, 2.7.1.56), no gene assigned.
- ATP + Sedoheptulose 7-phosphate <-> ADP + H+ + Sedoheptulose 1,7-bisphosphate in the cytosol. Phosphofructokinase Sedoheptulose (EC 2.7.1, 2.7.1.11), no gene assigned.
- 1,2-Diacyl-sn-glycerol + Octadecanoyl-ACP (n-C18:0ACP) <-> acyl carrier protein + Triacylglycerol (Mesoplasma florum) in the cytosol. Diacylglycerol acyltransferase, no gene assigned.
- CDPdiacylglycerol + L-Serine -> CMP + H+ + Phosphatidylserine in the cytosol. Phosphatidylserine synthase (Mesoplasma florum), no gene assigned.